One subsystem of 1496.3126.PATRIC.KEGGprot.bhi (csbl/cdifficile_diet_interactions), a genome-scale metabolic model of an organism or community that the file does not name: 8 reactions and 17 genes.
The model file names no subsystems; reactions are grouped by the subsystem or pathway that their identifiers have in BiGG, VMH, KEGG or MetaCyc, so a group may be only a fragment of its pathway.
Identifiers like cdf:CD630_30020 are KEGG genes, often of other species, which seem to stand in for this genome's matching genes.

- D-Altronate -> 2-keto-3-deoxygluconate + H2O in the cytosol. D-Altronate Hydro-Lyase (2-Dehydro-3-Deoxy-D-Gluconate-Forming) (EC 4.2.1.7), encoded by cdf:CD630_30020 or cdf:CD630_28710 or cdc:CD196_2721 or cdc:CD196_2792.
- Xylitol + NAD <-> D-Lyxulose + NADH + H+ in the cytosol. 2,3-cis-polyol(DPN) dehydrogenase (C3-5) (EC 1.1.1.9), encoded by cdc:CD196_2134 or cdc:CD196_2167 or cdc:CD196_2166 or cdc:CD196_0447.
- alpha-D-Xylose <-> D-Lyxulose in the cytosol. D-xylose aldose-ketose-isomerase (EC 5.3.1.5), encoded by cdc:CD196_2851.
- ATP + D-Lyxulose <-> ADP + H+ + D-Xylulose5-phosphate in the cytosol. Xylulokinase (EC 2.7.1.17), encoded by cdc:CD196_2852.
- L-ribulose-5-phosphate <-> D-Xylulose5-phosphate in the cytosol. L-ribulose-5-phosphate 4-epimerase (EC 5.1.3.4), encoded by cdc:CD196_0046 or cdc:CD196_2133.
- Glucose-1-phosphate + UTP <-> PPi + UDP-glucose in the cytosol. GALU (EC 2.7.7.9), encoded by cdc:CD196_2556 or cdf:CD630_34880.
- 2,5-Dioxopentanoate + H2O + NADP <-> NADPH + 2-Oxoglutarate + 2 H+ in the cytosol. 2,5-dioxopentanoate:NADP+ 5-oxidoreductase (EC 1.2.1.26, 1.2.1.3), encoded by cdc:CD196_2070.
- 2-Dehydro-3-deoxy-D-xylonate <-> Pyruvate + Glycolaldehyde in the cytosol. 2-Dehydro-3-Deoxy-D-Pentonate Glycolaldehyde-Lyase (Pyruvate-Forming) (EC 4.1.2.28), encoded by cdc:CD196_2789 or lrs:PX52LOC_00995.

Genes: cdf:CD630_30020, cdf:CD630_28710, cdc:CD196_2721, cdc:CD196_2792, cdc:CD196_2134, cdc:CD196_2167, cdc:CD196_2166, cdc:CD196_0447, cdc:CD196_2556, cdf:CD630_34880, cdc:CD196_0046, cdc:CD196_2133, cdc:CD196_2851, cdc:CD196_2070, cdc:CD196_2789, lrs:PX52LOC_00995, cdc:CD196_2852

Subsystem: Pentose and glucuronate interconversions